Path2Models BMID000000142205: Reactions with no subsystem (part 3 of 3)
Organism: Chlamydia trachomatis L2b/795
364 reactions and 152 genes.

reaction | equation | compartment | EC | gene rule | PMID
MNXR37313_i | beta-D-glucose 1-phosphate(2-) ⇌ alpha-D-glucose 1-phosphate(2-) | intracellular | - | - | -
MNXR63885_i | phosphate + alpha-D-glucose ⇌ alpha-D-glucose 1-phosphate(2-) + alpha-D-glucose | intracellular | 2.4.1.1 | MetaCyc_GJU4_262_MONOMER | -
MNXR61970_i | alpha-D-glucose ⇌ glycogen | intracellular | 2.4.1.18 | MetaCyc_GJU4_924_MONOMER | -
MNXR37145_i | alpha-maltotetraose + alpha-D-glucose 1-phosphate(2-) ⇌ glycogen + phosphate | intracellular | 2.4.1.1 | MetaCyc_GJU4_262_MONOMER | -
MNXR61973_i | limit dextrin + alpha-D-glucose 1-phosphate(2-) ⇌ glycogen + phosphate | intracellular | 2.4.1.1 | MetaCyc_GJU4_262_MONOMER | -
MNXR22483_i | a long-linear glucan + alpha-D-glucose ⇌ a short glucan | intracellular | 2.4.1.25 | MetaCyc_GJU4_91_MONOMER | -
MNXR62566_i | linear maltodextrin + alpha-D-glucose ⇌ linear maltodextrin + beta-maltose | intracellular | 2.4.1.25 | MetaCyc_GJU4_91_MONOMER | -
MNXR59286_i: 1,4-alpha-D-Glucan:orthophosphate alpha-D-glucosyltransferase | linear maltodextrin + phosphate ⇌ linear maltodextrin + alpha-D-glucose 1-phosphate(2-) | intracellular | 2.4.1.1 | MetaCyc_GJU4_262_MONOMER | -
MNXR37560_i | a linear malto-oligosaccharide + phosphate ⇌ a linear malto-oligosaccharide + alpha-D-glucose 1-phosphate(2-) | intracellular | 2.4.1.1 | MetaCyc_GJU4_262_MONOMER | -
MNXR39737_i | alpha-maltotriose + alpha-D-glucose 1-phosphate(2-) ⇌ alpha-maltotetraose + phosphate | intracellular | 2.4.1.1 | MetaCyc_GJU4_262_MONOMER | -
MNXR39730_i | beta-D-glucose + alpha-maltotetraose ⇌ alpha-maltotriose + beta-maltose | intracellular | 2.4.1.25 | MetaCyc_GJU4_91_MONOMER | -
MNXR39733_i | beta-D-glucose + alpha-maltoheptaose ⇌ alpha-maltohexaose + beta-maltose | intracellular | - | MetaCyc_GJU4_91_MONOMER | -
MNXR39720_i | H2O + alpha-maltotriose ⇌ beta-maltose + alpha-D-glucose | intracellular | 3.2.1.20 | - | -
MNXR61972_i | ADP + alpha-D-glucose ⇌ ADP-D-glucose + alpha-D-glucose | intracellular | 2.4.1.21 | MetaCyc_GJU4_848_MONOMER | -
MNXR62592_i | alpha-maltotriose + glucan ⇌ D-glucopyranose + glucan | intracellular | 2.4.1.25 | MetaCyc_GJU4_91_MONOMER | -
MNXR63884_i | H2O + limit dextrin ⇌ alpha-maltotetraose + a debranched limit dextrin | intracellular | 3.2.1.33 | MetaCyc_GJU4_45_MONOMER | -
MNXR37839_i | alpha-D-glucose 1-phosphate(2-) ⇌ a debranched limit dextrin + phosphate | intracellular | 2.4.1.1 | MetaCyc_GJU4_262_MONOMER | -
MNXR19762_i | beta-D-glucose + a debranched limit dextrin ⇌ a limit dextrin with short branches + H2O | intracellular | 3.2.1.33 | - | -
MNXR63669_i | limit dextrin ⇌ a limit dextrin with short branches | intracellular | 2.4.1.25 | MetaCyc_GJU4_91_MONOMER | -
MNXR37629_i | a long-linear glucan + phosphate ⇌ a long-linear glucan + alpha-D-glucose 1-phosphate(2-) | intracellular | 2.4.1.1 | MetaCyc_GJU4_262_MONOMER | -
MNXR24255_i | beta-D-ribose ⇌ aldehydo-D-ribose | intracellular | - | - | -
MNXR5507_i | H2O + cytidine ⇌ aldehydo-D-ribose + cytosine | intracellular | 3.2.2.- | - | -
MNXR6175_i | H2O + uridine ⇌ uracil + aldehydo-D-ribose | intracellular | 3.2.2.3 | - | -
MNXR24137_i | uracil + an AP(apurinic or apyrimidinic) site created by glycosylic bond cleavage ⇌ a DNA with uracil | intracellular | 3.2.2.27 | MetaCyc_GJU4_640_MONOMER | -
MNXR61623_i | acetoacetate + butanoyl-CoA ⇌ butyrate + acetoacetyl-CoA | intracellular | 2.8.3.9 | - | -
MNXR24016_i | a ThiI sulfur-carrier protein + AMP + a thiocarboxy-adenylated-[ThiS-Protein] ⇌ a [ThiI sulfur-carrier protein]-S-sulfanylcysteine + a carboxy-adenylated-[ThiS sulfur-carrier protein] | intracellular | - | - | -
MNXR49832_i | L-cysteine zwitterion + a [ThiI sulfur-carrier protein]-L-cysteine ⇌ a [ThiI sulfur-carrier protein]-S-sulfanylcysteine + L-alanine zwitterion | intracellular | 2.8.1.7 | MetaCyc_GJU4_272_MONOMER or MetaCyc_GJU4_727_MONOMER or MetaCyc_GJU4_762_MONOMER | -
MNXR24160_i | L-cysteine zwitterion + an L-cysteine desulfurase ⇌ L-alanine zwitterion + an [L-cysteine desulfurase]-S-sulfanyl-L-cysteine | intracellular | 2.8.1.7 | MetaCyc_GJU4_272_MONOMER or MetaCyc_GJU4_727_MONOMER or MetaCyc_GJU4_762_MONOMER | -
MNXR49618_i | an L-cysteine desulfurase + S-sulfanyl-[acceptor] ⇌ an [L-cysteine desulfurase]-S-sulfanyl-L-cysteine + a sulfur acceptor | intracellular | - | MetaCyc_GJU4_272_MONOMER or MetaCyc_GJU4_727_MONOMER or MetaCyc_GJU4_762_MONOMER | -
MNXR22265_i | AMP + an L-cysteine desulfurase + a thiocarboxy-adenylated-[ThiS-Protein] ⇌ an [L-cysteine desulfurase]-S-sulfanyl-L-cysteine + a carboxy-adenylated-[ThiS sulfur-carrier protein] | intracellular | - | - | -
MNXR62633_i | H(+) + L-cysteine zwitterion + a sulfur acceptor ⇌ L-alanine zwitterion + S-sulfanyl-[acceptor] | intracellular | 2.8.1.7 | MetaCyc_GJU4_272_MONOMER or MetaCyc_GJU4_727_MONOMER or MetaCyc_GJU4_762_MONOMER | -
MNXR48354_i | a tRNA pseudouridine38-40 ⇌ a tRNA uridine38-40 | intracellular | 5.4.99.12 | MetaCyc_GJU4_98_MONOMER or MetaCyc_GJU4_110_MONOMER or MetaCyc_GJU4_491_MONOMER | -
MNXR24324_i | AMP + RNase II substrate with no poly-A tail ⇌ RNase II poly-A substrate mRNA | intracellular | 3.1.13.1 | MetaCyc_GJU4_366_MONOMER or MetaCyc_GJU4_419_MONOMER | -
MNXR7342_i: Formyl-L-methionyl peptide amidohydrolase | H2O + formyl-L-methionyl peptide ⇌ H(+) + formate + methionyl peptide | intracellular | 3.5.1.88 | MetaCyc_GJU4_373_MONOMER | -
MNXR2834_i: GTP 7,8-8,9-dihydrolase | H2O + GTP ⇌ H(+) + formate + 7,8-dihydroneopterin 3'-triphosphate(4-) | intracellular | 3.5.4.16 | MetaCyc_GJU4_646_MONOMER | -
MNXR61809_i | H2O + a O-sialoglycoprotein ⇌ a peptide | intracellular | 3.4.24.57 | MetaCyc_GJU4_206_MONOMER or MetaCyc_GJU4_363_MONOMER | -
MNXR61744_i | H2O + a protein with N-terminal methionine ⇌ L-methionine zwitterion + a peptide | intracellular | 3.4.11.18 | MetaCyc_GJU4_907_MONOMER | -
MNXR61742_i | protein polypeptide chain ⇌ a peptide | intracellular | 3.4.11.15, 3.4.11.20, 3.4.11.21, 3.4.11.3, 3.4.11.6, 3.4.18.1, 3.4.21.-, 3.4.21.1, 3.4.21.10, 3.4.21.100, 3.4.21.102, 3.4.21.103, 3.4.21.106, 3.4.21.107, 3.4.21.108, 3.4.21.109, 3.4.21.112, 3.4.21.117, 3.4.21.118, 3.4.21.12, 3.4.21.19, 3.4.21.2, 3.4.21.20, 3.4.21.25, 3.4.21.26, 3.4.21.3, 3.4.21.34, 3.4.21.35, 3.4.21.36, 3.4.21.37, 3.4.21.39, 3.4.21.4, 3.4.21.48, 3.4.21.49, 3.4.21.50, 3.4.21.53, 3.4.21.57, 3.4.21.59, 3.4.21.61, 3.4.21.62, 3.4.21.63, 3.4.21.64, 3.4.21.65, 3.4.21.66, 3.4.21.67, 3.4.21.70, 3.4.21.71, 3.4.21.76, 3.4.21.78, 3.4.21.79, 3.4.21.80, 3.4.21.81, 3.4.21.82, 3.4.21.90, 3.4.21.91, 3.4.21.92, 3.4.21.93, 3.4.21.94, 3.4.21.96, 3.4.21.97, 3.4.21.99, 3.4.22.1, 3.4.22.10, 3.4.22.15, 3.4.22.16, 3.4.22.2, 3.4.22.25, 3.4.22.27, 3.4.22.3, 3.4.22.30, 3.4.22.31, 3.4.22.32, 3.4.22.33, 3.4.22.34, 3.4.22.35, 3.4.22.37, 3.4.22.38, 3.4.22.39, 3.4.22.41, 3.4.22.42, 3.4.22.43, 3.4.22.44, 3.4.22.46, 3.4.22.47, 3.4.22.48, 3.4.22.50, 3.4.22.51, 3.4.22.52, 3.4.22.6, 3.4.22.67, 3.4.22.7, 3.4.22.8, 3.4.23.1, 3.4.23.12, 3.4.23.16, 3.4.23.18, 3.4.23.19, 3.4.23.2, 3.4.23.20, 3.4.23.21, 3.4.23.22, 3.4.23.23, 3.4.23.24, 3.4.23.25, 3.4.23.26, 3.4.23.28, 3.4.23.29, 3.4.23.3, 3.4.23.30, 3.4.23.31, 3.4.23.32, 3.4.23.34, 3.4.23.40, 3.4.23.41, 3.4.23.42, 3.4.23.44, 3.4.23.47, 3.4.23.49, 3.4.23.5, 3.4.24.1, 3.4.24.11, 3.4.24.12, 3.4.24.15, 3.4.24.17, 3.4.24.18, 3.4.24.20, 3.4.24.21, 3.4.24.22, 3.4.24.23, 3.4.24.24, 3.4.24.25, 3.4.24.26, 3.4.24.27, 3.4.24.28, 3.4.24.29, 3.4.24.30, 3.4.24.31, 3.4.24.33, 3.4.24.34, 3.4.24.35, 3.4.24.36, 3.4.24.37, 3.4.24.38, 3.4.24.39, 3.4.24.40, 3.4.24.41, 3.4.24.42, 3.4.24.43, 3.4.24.44, 3.4.24.45, 3.4.24.46, 3.4.24.47, 3.4.24.48, 3.4.24.49, 3.4.24.50, 3.4.24.51, 3.4.24.52, 3.4.24.53, 3.4.24.54, 3.4.24.6, 3.4.24.60, 3.4.24.61, 3.4.24.62, 3.4.24.63, 3.4.24.65, 3.4.24.66, 3.4.24.67, 3.4.24.69, 3.4.24.72, 3.4.24.73, 3.4.24.74, 3.4.24.78, 3.4.24.81, 3.4.24.83, 3.4.24.85, 3.4.25.1, 5.3.4.1 | MetaCyc_GJU4_76_MONOMER or MetaCyc_GJU4_300_MONOMER or MetaCyc_GJU4_746_MONOMER or MetaCyc_GJU4_857_MONOMER or MetaCyc_GJU4_876_MONOMER or MetaCyc_GJU4_364_MONOMER or MetaCyc_GJU4_829_MONOMER | -
MNXR61741_i | H2O + protein polypeptide chain ⇌ an L-amino acid + a peptide | intracellular | 3.4.11.-, 3.4.11.13, 3.4.11.22, 3.4.11.23 | MetaCyc_GJU4_48_MONOMER | -
MNXR36926_i | L-proline + an L-amino acid ⇌ a dipeptide with proline at carboxy terminal + H2O | intracellular | 3.4.13.9 | MetaCyc_GJU4_605_MONOMER | -
MNXR61739_i | H2O + a peptide ⇌ an L-amino acid + a peptide | intracellular | 3.4.11.1, 3.4.11.14, 3.4.11.16, 3.4.11.9, 3.4.16.5, 3.4.17.1, 3.4.17.18, 3.4.17.19 | MetaCyc_GJU4_48_MONOMER | -
MNXR61786_i | H2O + a peptide with a leader sequence ⇌ a leader sequence + a peptide | intracellular | 3.4.21.89 | MetaCyc_GJU4_21_MONOMER | -
MNXR61807_i | H2O + protein polypeptide chain ⇌ a peptide | intracellular | 3.4.24.-, 3.4.24.55, 3.4.24.76, 3.4.24.77 | MetaCyc_GJU4_76_MONOMER or MetaCyc_GJU4_857_MONOMER | -
MNXR61783_i | oligopeptide ⇌ a peptide | intracellular | 3.4.21.83, 3.4.24.16, 3.4.24.70 | MetaCyc_GJU4_76_MONOMER or MetaCyc_GJU4_857_MONOMER | -
MNXR61806_i | H2O + peptidoglycan ⇌ N-acetylmuramate + a peptide | intracellular | 3.4.24.32, 3.5.1.28 | MetaCyc_GJU4_282_MONOMER | -
MNXR24228_i | GlcNAc-1,6-anhMurNAc-L-Ala-γ-D-Glu-DAP-D-Ala + H2O ⇌ N-acetyl-β-D-glucosamine(anhydrous)-N-acetylmuramate + L-alanyl-gamma-D-glutamyl-meso-diaminopimelate-D-alanine | intracellular | 3.5.1.28 | MetaCyc_GJU4_282_MONOMER | -
MNXR24194_i | a DNA segment ⇌ a DNA segment in reverse orientation | intracellular | 5.99.1.- | MetaCyc_GJU4_685_MONOMER or MetaCyc_GJU4_922_MONOMER | -
MNXR21182_i | 4 H2O + 2 a peptidoglycan dimer (mycobacteria) ⇌ H(+) + a peptidoglycan with D,D cross-links (mycobacteria) + 4 D-alanine zwitterion + ω, mono-trans,octa-cis-decaprenyl diphosphate | intracellular | - | - | -
MNXR21372_i | H(+) + ω, mono-trans,octa-cis-decaprenyl diphosphate + a peptidoglycan dimer (mycobacteria) ⇌ 2 N-acetylglucosamine--N-acetylmuramyl-(pentapeptide) pyrophosphoryl-decaprenol | intracellular | 2.4.1.- | - | -
MNXR62270_i | H(+) + N-acetylglucosamine--N-acetylmuramyl-(pentapeptide) pyrophosphoryl-decaprenol + UDP ⇌ N-acetylmuramoyl-pentapeptide-diphospho-decaprenol + UDP-N-acetyl-alpha-D-glucosamine(2-) | intracellular | 2.4.1.227 | MetaCyc_GJU4_810_MONOMER | -
MNXR62269_i | UDP-N-acetylmuramoyl-L-alanyl-D-glutamyl-6-carboxy-L-lysyl-D-alanyl-D-alanine + trans,octacis-decaprenyl phosphate ⇌ N-acetylmuramoyl-pentapeptide-diphospho-decaprenol + UMP(2-) | intracellular | 2.7.8.- | MetaCyc_GJU4_806_MONOMER | -
RXN-14025 | UMP(2-) + H2O ⇌ uridine + phosphate | intracellular | - | MetaCyc_GJU4_229_MONOMER | -
MNXR37391_i | ditrans,octacis-undecaprenyl phosphate + UDP-N-acetylmuramoyl-L-alanyl-γ-D-glutamyl-L-lysyl-D-alanine ⇌ N-acetylmuramoyl-L-alanyl-γ-D-glutamyl-L-lysyl- D-alanyl-diphosphoundecaprenol + UMP(2-) | intracellular | 2.7.8.13 | MetaCyc_GJU4_806_MONOMER | -
MNXR36198_i | UDP-N-acetylmuramoyl-L-alanyl-gamma-D-glutamyl-L-lysyl-D-alanyl-D-alanine(3-) + ditrans,octacis-undecaprenyl phosphate ⇌ undecaprenyldiphosphonato-N-acetylmuramoyl-L-alanyl-D-gamma-glutamyl-L-lysyl-D-alanyl-D-alanine + UMP(2-) | intracellular | 2.7.8.13 | MetaCyc_GJU4_806_MONOMER | -
MNXR14429_i | H(+) + 2 H(+) + UMP(2-) + 2 phosphate ⇌ UTP (3-) + 2 H2O | intracellular | 3.1.3.2, 3.6.1.29, 3.6.1.5 | - | -
MNXR21181_i | 4 H2O + 2 a peptidoglycan dimer (mycobacteria) ⇌ H(+) + a peptidoglycan with L,D cross-links (mycobacteria) + 4 D-alanine zwitterion + ω, mono-trans,octa-cis-decaprenyl diphosphate | intracellular | - | - | -
MNXR60968_i: UDP-N-acetylmuramoyl-L-alanyl-D-glutamyl-6-carboxy-L-lysyl-D-alanyl-D-alanine carboxypeptidase | D-alanine zwitterion + UDP-N-acetylmuramoyl-L-alanyl-D-glutamyl-meso-2,6-diaminoheptanedioate-D-alanine(4-) ⇌ UDP-N-acetylmuramoyl-L-alanyl-D-glutamyl-6-carboxy-L-lysyl-D-alanyl-D-alanine + H2O | intracellular | 3.4.17.8 | MetaCyc_GJU4_582_MONOMER | -
MNXR62278_i | H(+) + a peptidoglycan with D,D cross-link (S. aureus) + 4 D-alanine zwitterion + Undecaprenyl diphosphate ⇌ 2 a peptidoglycan dimer (S. aureus) + 3 H2O | intracellular | 3.4.16.4 | MetaCyc_GJU4_582_MONOMER | -
MNXR62348_i | a peptidoglycan dimer (meso-diaminopimelate containing) + 2 H2O ⇌ a peptidoglycan with D,D cross-links (meso-diaminopimelate containing) + 2 D-alanine zwitterion + Undecaprenyl diphosphate | intracellular | 3.4.16.4 | MetaCyc_GJU4_582_MONOMER | -
MNXR62358_i | H(+) + a peptidoglycan with D,D cross-link (E. faecium) + 4 D-alanine zwitterion + Undecaprenyl diphosphate ⇌ 2 a peptidoglycan dimer (E. faeciums) + 3 H2O | intracellular | 3.4.16.4 | MetaCyc_GJU4_582_MONOMER | -
MNXR19851_i | D-alanine zwitterion + a N-acetylglucosamine--N-acetylmuramyl-(tetrapeptide) pyrophosphoryl-undecaprenol ⇌ a lipid II + H2O | intracellular | 3.4.16.4 | MetaCyc_GJU4_582_MONOMER | -
MNXR35070_i | D-alanine zwitterion + UDP-N-acetylmuramoyl-L-alanyl-γ-D-glutamyl-L-lysyl-D-alanine ⇌ UDP-N-acetylmuramoyl-L-alanyl-gamma-D-glutamyl-L-lysyl-D-alanyl-D-alanine(3-) + H2O | intracellular | 3.4.17.14 | MetaCyc_GJU4_582_MONOMER | -
MNXR26369_i | H(+) + UDP-N-acetylmuramoyl-L-alanyl-gamma-D-glutamyl-L-lysyl-D-alanyl-D-alanine(3-) + ADP + phosphate ⇌ ATP + D-alanyl-D-alanine + UDP-N-acetylmuramoyl-L-alanyl-D-gamma-glutamyl-L-lysine(3-) | intracellular | 6.3.2.10 | MetaCyc_GJU4_805_MONOMER | -
MNXR61525_i | undecaprenyldiphosphonato-N-acetyl-(N-acetylglucosaminyl)muramoyl-L-alanyl-gamma-D-glutamyl-L-lysyl-D-alanyl-D-alanine + peptidoglycan ⇌ peptidoglycan + Undecaprenyl diphosphate | intracellular | 2.4.1.129 | - | -
MNXR61699_i | H2O + peptidoglycan ⇌ N-acetyl-D-glucosamine + a peptidoglycan with cleaved N-acetyl-glucosamine | intracellular | 3.2.1.17 | MetaCyc_GJU4_808_MONOMER | -
MNXR63920_i | H(+) + a peptidoglycan dimer (meso-diaminopimelate containing) + Undecaprenyl diphosphate ⇌ 2 N-acetylmuramoyl-L-alanyl-D-glutamyl-meso-2,6-diaminopimelyl-D-alanyl-D-alanine-diphosphoundecaprenyl-N-acetylglucosamine | intracellular | 2.4.1.129 | MetaCyc_GJU4_284_MONOMER | -
RXN-14026 | CMP + H2O ⇌ cytidine + phosphate | intracellular | - | MetaCyc_GJU4_229_MONOMER | -
MNXR19655_i | DNA combined with exogenous DNA to form a recombinational junction ⇌ resolution of recombinational junction formation of two intact strands | intracellular | 3.1.22.4 | MetaCyc_GJU4_193_MONOMER | -
MNXR61689_i | H2O + chitin ⇌ chitodextrin | intracellular | 3.2.1.14 | MetaCyc_GJU4_131_MONOMER | -
MNXR62644_i | H2O + chitodextrin ⇌ beta-D-GlcpNAc-(1->4)-beta-D-GlcpNAc-(1->4)-beta-D-GlcpNAc | intracellular | 3.2.1.14 | MetaCyc_GJU4_131_MONOMER | -
MNXR62643_i | H2O + chitodextrin ⇌ N,N'-diacetylchitobiose | intracellular | 3.2.1.14 | MetaCyc_GJU4_131_MONOMER | -
MNXR37580_i | H2O + chitin ⇌ N,N'-diacetylchitobiose | intracellular | 3.2.1.- | MetaCyc_GJU4_131_MONOMER | -
MNXR62606_i | H2O + Asn-tRNA(Asn) ⇌ 2 H(+) + L-asparagine zwitterion + tRNA(Asn) | intracellular | 3.1.1.29 | MetaCyc_GJU4_851_MONOMER | -
MNXR61873_i | H2O + N-substituted aminoacyl-tRNA ⇌ an N-substituted amino acid + polynucleotide | intracellular | 3.1.1.29 | MetaCyc_GJU4_851_MONOMER | -
MNXR63873_i | single-stranded DNA ⇌ a short RNA Segment | intracellular | 2.7.7.- | MetaCyc_GJU4_843_MONOMER | -
MNXR20038_i | a protein with correct disulfide bonds ⇌ a protein with incorrect disulfide bonds | intracellular | 5.3.4.1 | MetaCyc_GJU4_829_MONOMER | -
MNXR965_i: Adenosine 3',5'-bisphosphate 3'-phosphohydrolase | H2O + adenosine 3',5'-bisphosphate ⇌ AMP + phosphate | intracellular | 3.1.3.7 | MetaCyc_GJU4_823_MONOMER | -
MNXR2316_i | (6R)-5,10-methenyltetrahydrofolate + ADP + phosphate ⇌ (6S)-5-formyltetrahydrofolate(2-) + ATP | intracellular | 6.3.3.2 | - | -
MNXR20037_i | a cis-Δ3-decenoyl-[acp] ⇌ a trans-Δ2-decenoyl-[acp] | intracellular | 5.3.3.14 | - | -
MNXR9199_i | a pseudouridine2605 in 23S rRNA ⇌ a 23S rRNA uridine2605 | intracellular | 5.4.99.22 | MetaCyc_GJU4_695_MONOMER or MetaCyc_GJU4_764_MONOMER | -
MNXR9881_i | 2 H2O + CTP(3-) ⇌ H(+) + 2 H(+) + CMP + 2 phosphate | intracellular | 3.6.1.5 | - | -
MNXR63871_i | ADP + single-stranded DNA + phosphate ⇌ a supercoiled duplex DNA + ATP | intracellular | - | MetaCyc_GJU4_528_MONOMER or MetaCyc_GJU4_586_MONOMER or MetaCyc_GJU4_749_MONOMER | -
MNXR20028_i | a 3'-terminal unsaturated sugar + a 5'-phosphopolynucleotide ⇌ a DNA containing abasic site | intracellular | 4.2.99.18 | MetaCyc_GJU4_737_MONOMER | -
MNXR61838_i | ATP + double-stranded DNA ⇌ a negatively supercoiled DNA + ADP + phosphate | intracellular | 5.99.1.3 | MetaCyc_GJU4_198_MONOMER or MetaCyc_GJU4_199_MONOMER or MetaCyc_GJU4_697_MONOMER or MetaCyc_GJU4_698_MONOMER | -
MNXR20040_i | a negatively supercoiled DNA ⇌ a relaxed DNA | intracellular | 5.99.1.2 | MetaCyc_GJU4_678_MONOMER | -
MNXR9193_i | a tRNA pseudouridine32 ⇌ a tRNA uridine32 | intracellular | 5.4.99.28 | MetaCyc_GJU4_695_MONOMER | -
MNXR9197_i | a 23S rRNA pseudouridine2457 ⇌ a 23S rRNA uridine2457 | intracellular | 5.4.99.20 | MetaCyc_GJU4_695_MONOMER | -
MNXR21745_i | a 23S rRNA pseudouridine955/2504/2580 ⇌ a 23S rRNA uridine955/2504/2580 | intracellular | 5.4.99.24 | MetaCyc_GJU4_695_MONOMER | -
MNXR9198_i | a 23S rRNA pseudouridine2604 ⇌ a uridine2604 in 23S rRNA | intracellular | 5.4.99.21 | MetaCyc_GJU4_695_MONOMER | -
MNXR21744_i | a 23S rRNA pseudouridine1911/1915/1917 ⇌ a 23S rRNA uridine1911/1915/1917 | intracellular | 5.4.99.23 | MetaCyc_GJU4_695_MONOMER | -
MNXR63859_i | double-stranded DNA ⇌ a 5'-phosphooligonucleotide | intracellular | 3.1.11.5 | MetaCyc_GJU4_34_MONOMER or MetaCyc_GJU4_674_MONOMER or MetaCyc_GJU4_675_MONOMER or MetaCyc_GJU4_687_MONOMER | -
MNXR19648_i | an AP(apurinic or apyrimidinic) site created by glycosylic bond cleavage ⇌ AP site removed from DNA | intracellular | 3.1.21.2 | MetaCyc_GJU4_658_MONOMER | -
MNXR62226_i | glycolaldehyde + 2-amino-6-(hydroxymethyl)-7,8-dihydropteridin-4-ol ⇌ 7,8-dihydromonapterin | intracellular | 4.1.2.25 | MetaCyc_GJU4_647_MONOMER | -
MNXR20621_i | 2 H2O + 2 a phenoxyl radical of a phenolic donor ⇌ a phenolic donor + hydrogen peroxide | intracellular | 1.11.1.7 | MetaCyc_GJU4_634_MONOMER | -
MNXR49336_i | peptidylproline (ω = 180) ⇌ peptidylproline (ω = 0) | intracellular | 5.2.1.8 | MetaCyc_GJU4_572_MONOMER | -
MNXR62026_i | (6S)-5,6,7,8-tetrahydrofolate + N-formylmethionyl-tRNA(fMet) ⇌ 10-formyltetrahydrofolate(2-) + L-methionyl-tRNA(fMet) | intracellular | 2.1.2.9 | MetaCyc_GJU4_561_MONOMER | -
MNXR63856_i | sn-glycerol 1-phosphate(2-) + a diacylglycerol prolipoprotein ⇌ a prolipoprotein + sn-glycerol 3-phosphate(2-) | intracellular | - | MetaCyc_GJU4_266_MONOMER | -
RXN-13805 | hexadecanedioyl-CoA: C37H60N7O19P3S + sn-glycerol 3-phosphate(2-) ⇌ CoA + 1-C16:0-DCA-2-LPA: C19H35O9P | intracellular | - | MetaCyc_GJU4_858_MONOMER | -
MNXR7457_i: 2'-Deoxyribonucleoside diphosphate:oxidized-thioredoxin 2'-oxidoreductase | thioredoxin + ribonucleoside diphosphate ⇌ thioredoxin disulfide + H2O + 2'-deoxyribonucleoside diphosphate | intracellular | 1.17.4.1 | MetaCyc_GJU4_880_MONOMER or MetaCyc_GJU4_881_MONOMER | -
MNXR64198_i | thioredoxin ⇌ thioredoxin disulfide + 2 e(-) | intracellular | - | - | -
MNXR63926_i | thioredoxin + alkyl hydroperoxide ⇌ thioredoxin disulfide + H2O + a primary alcohol | intracellular | 1.11.1.15 | MetaCyc_GJU4_634_MONOMER | -
MNXR61450_i | [protein]-disulfide + H2O + a primary alcohol ⇌ alkyl hydroperoxide + 2 peptidyl-cysteine | intracellular | 1.11.1.15 | MetaCyc_GJU4_634_MONOMER | -
MNXR5040_i | thioredoxin + hydrogen peroxide ⇌ thioredoxin disulfide + 2 H2O | intracellular | 1.11.1.16 | MetaCyc_GJU4_634_MONOMER | -
MNXR20822_i | a (R)-3-hydroxycerotoyl-[acp] ⇌ a trans-hexacos-2-enoyl-[acp] + H2O | intracellular | 2.3.1.- | - | -
MNXR24544_i | a (R)-3-hydroxylignoceroyl-[acp] ⇌ a trans-tetracos-2-enoyl-[acp] + H2O | intracellular | 2.3.1.- | - | -
MNXR24494_i | a (R)-3-hydroxyarachidoyl-[acp] ⇌ a trans-eicos-2-enoyl-[acp] + H2O | intracellular | 2.3.1.- | - | -
BIOMASS_REACTION | glycine + L-tyrosine zwitterion + L-aspartate(1-) + L-lysinium(1+) + L-threonine zwitterion + L-isoleucine zwitterion + L-leucine zwitterion + L-valine zwitterion + L-argininium(1+) + L-asparagine zwitterion + glutamate(1-) + L-glutamine zwitterion + L-proline + L-histidine zwitterion + L-alanine zwitterion + L-serine + L-cysteine zwitterion + L-methionine zwitterion + L-phenylalanine + L-tryptophan zwitterion + AMP + GMP(3-) + CMP + UMP(2-) + dAMP + dGMP(2-) + dCMP(2-) + dTMP + glycogen + ATP → ADP + phosphate + biomass | biomass | - | - | -
MNXR19827_i | polypeptide ⇌ 2 polypeptide | intracellular | 3.4.11.-, 3.4.11.2, 3.4.21.- | MetaCyc_GJU4_876_MONOMER | -
MNXR63367_i | a glucosylated glycogenin + UDP ⇌ a glucosylated glycogenin + UDP-D-glucose(2-) | intracellular | 2.4.1.11 | MetaCyc_GJU4_848_MONOMER | -
MNXR59120_i: Phosphoprotein phosphohydrolase | H2O + a phosphoprotein ⇌ protein polypeptide chain + phosphate | intracellular | 3.1.3.16 | MetaCyc_GJU4_273_MONOMER | -
MNXR59119_i: ATP:protein phosphotransferase | ATP + protein polypeptide chain ⇌ a phosphoprotein + ADP | intracellular | 2.7.1.13, 2.7.11.1, 2.7.11.10, 2.7.11.11, 2.7.11.12, 2.7.11.13, 2.7.11.17, 2.7.11.21, 2.7.11.22, 2.7.11.24, 2.7.11.25, 2.7.11.30, 2.7.11.8, 2.7.11.9, 2.7.12.1, 2.7.12.2 | MetaCyc_GJU4_150_MONOMER or MetaCyc_GJU4_315_MONOMER or MetaCyc_GJU4_710_MONOMER | -